Urea cycle in Streptococcus intermedius F0413
Subsystem of AGORA2 Streptococcus intermedius F0413, a genome-scale metabolic model of Streptococcus intermedius F0413, version 2.01. It holds 6 reactions and 5 genes.

- Acetyl-CoA + L-glutamate => N-acetyl-L-glutamate(2-) + CoA + H+ in the cytosol. N-acetylglutamate synthase (EC 2.3.1.1), encoded by 883167.4.1552_2.peg.
- L-Glutamate 5-semialdehyde => 1-Pyrroline-5-carboxylate + H2O + H+ in the cytosol. L-Glutamate 5-Semialdehyde Dehydratase (Spontaneous), no gene assigned.
- L-arginine + Glycine <=> guanidinoacetic acid + Ornithine in the cytosol. Glycine Amidinotransferase, Cytosolic (EC 2.1.4.1), encoded by HMPREF9177_RS03795.
- Carbamoyl phosphate + Ornithine <=> L-citrulline + H+ + phosphate in the cytosol. ornithine carbamoyltransferase (EC 2.1.3.3), encoded by 883167.4.834_21.peg.
- H+ + Ornithine => CO2 + Putrescine in the cytosol. Ornithine Decarboxylase (EC 4.1.1.17), encoded by HMPREF9177_RS00250 or WP_003071888.1.
- S-Adenosylmethioninamine + Putrescine => 5-Methylthioadenosine + H+ + Spermidine in the cytosol. Spermidine Synthase (EC 2.5.1.16), no gene assigned.

Genes: 883167.4.1552_2.peg, HMPREF9177_RS03795, 883167.4.834_21.peg, HMPREF9177_RS00250, WP_003071888.1